A KEGG organism pathway
Organism: Aeromonas salmonicida O23A (Prokaryotes > Bacteria > other Gammaproteobacteria > Aeromonas)
The steps and any description are KEGG's general ones. This genome's genes are matched to them by orthology.

Reactions:
  L-Selenocysteine => L-Alanine + Hydrogen selenide. L-Selenocysteine + Reduced acceptor <=> Hydrogen selenide + L-Alanine + Acceptor (R03599, EC 4.4.1.16). Catalysed by cysteine desulfurase / selenocysteine lyase: O23A_p3762.
  Hydrogen selenide => Selenophosphoric acid. ATP + Hydrogen selenide + H2O <=> AMP + Selenophosphoric acid + Orthophosphate (R03595, EC 2.7.9.3). Catalysed by selenide, water dikinase: O23A_p1458.
  L-Seryl-tRNA(Sec) + Selenophosphoric acid => L-Selenocysteinyl-tRNA(Sec). L-Seryl-tRNA(Sec) + Selenophosphoric acid <=> L-Selenocysteinyl-tRNA(Sec) + Orthophosphate (R08219, EC 2.9.1.1). Catalysed by L-seryl-tRNA(Ser) seleniumtransferase: O23A_p1095, O23A_p3268.
  Selenate => Adenylyl selenate. ATP + Selenate <=> Diphosphate + Adenylyl selenate (R04929, EC 2.7.7.4). Catalysed by sulfate adenylyltransferase subunit 1: O23A_p4426; sulfate adenylyltransferase subunit 2: O23A_p4425.
  L-Selenocysteine => L-Selenocystathionine. O-Phosphorylhomoserine + L-Selenocysteine <=> L-Selenocystathionine + Orthophosphate (R04944, EC 2.5.1.48). Catalysed by cystathionine gamma-synthase: O23A_p4258.
  L-Selenocystathionine => Selenohomocysteine. L-Selenocystathionine + H2O <=> Selenohomocysteine + Ammonia + Pyruvate (R04941, EC 4.4.1.13). Catalysed by cysteine-S-conjugate beta-lyase: O23A_p2217, O23A_p2399.
  Selenohomocysteine => L-Selenomethionine. Selenohomocysteine + 5-Methyltetrahydropteroyltri-L-glutamate <=> L-Selenomethionine + Tetrahydropteroyltri-L-glutamate (R09365, EC 2.1.1.13, 2.1.1.14). Catalysed by 5-methyltetrahydrofolate--homocysteine methyltransferase: O23A_p4091; 5-methyltetrahydropteroyltriglutamate--homocysteine methyltransferase: O23A_p1621.
  L-Selenomethionine => Methaneselenol. L-Selenomethionine + H2O <=> Methaneselenol + Ammonia + 2-Oxobutanoate (R04770, EC 4.4.1.11). Catalysed by methionine-gamma-lyase: O23A_p1631.
  L-Selenomethionine => Selenomethionyl-tRNA(Met). ATP + L-Selenomethionine + tRNA(Met) <=> AMP + Diphosphate + Selenomethionyl-tRNA(Met) (R04773, EC 6.1.1.10). Catalysed by methionyl-tRNA synthetase: O23A_p1451.
  L-Selenocysteine => L-Selenocystathionine. O-Succinyl-L-homoserine + L-Selenocysteine <=> L-Selenocystathionine + Succinate (R04946, EC 2.5.1.48). Catalysed by cystathionine gamma-synthase: O23A_p4258.
  Selenite => Hydrogen selenide. Hydrogen selenide + 3 NADP+ + 3 H2O <=> Selenite + 3 NADPH + 5 H+ (R03596, EC 1.8.1.9). Catalysed by thioredoxin reductase (NADPH): O23A_p1713.
  Methylselenic acid => Methaneselenol. 2 NADPH + 2 H+ + Methylselenic acid <=> 2 NADP+ + 2 H2O + Methaneselenol (R09372, EC 1.8.1.9). Catalysed by thioredoxin reductase (NADPH): O23A_p1713.

The pathway described above: Selenocompound metabolism - Aeromonas salmonicida O23A
KEGG pathway aeo00450
Class: Metabolism > Metabolism of other amino acids
